One subsystem of Path2Models BMID000000140987, a genome-scale metabolic model of Staphylococcus aureus subsp. aureus VC40: 15 reactions and 15 genes.
The model assigns no subsystems; reactions are grouped by the KEGG pathway of their KEGG reaction, so a group may be only a fragment of its pathway. Arrows are two-way because the pipeline did not curate directions.

- D-fructofuranose 1,6-bisphosphate(4-) <-> D-glyceraldehyde 3-phosphate + glycerone phosphate in the intracellular. D-fructose-1,6-bisphosphate D-glyceraldehyde-3-phosphate-lyase (glycerone-phosphate-forming) (EC 4.1.2.13), encoded by SAVC_09500 or SAVC_11895.
- H(+) + NADH(2-) + 3-phosphonato-D-glyceroyl phosphate(4-) <-> D-glyceraldehyde 3-phosphate + NAD(+) + phosphate in the intracellular. D-glyceraldehyde-3-phosphate:NAD+ oxidoreductase (phosphorylating) (EC 1.2.1.12, 1.2.1.13, 1.2.1.59), encoded by SAVC_03505 or SAVC_07640.
- glycerone phosphate <-> D-glyceraldehyde 3-phosphate in the intracellular. D-glyceraldehyde-3-phosphate aldose-ketose-isomerase (EC 5.3.1.1), encoded by SAVC_03515.
- sedoheptulose 7-phosphate(2-) + D-glyceraldehyde 3-phosphate <-> D-xylulose 5-phosphate(2-) + D-ribose 5-phosphate in the intracellular. Sedoheptulose-7-phosphate:D-glyceraldehyde-3-phosphate glycolaldehyde transferase (EC 2.2.1.1), encoded by SAVC_05950.
- D-ribulose 5-phosphate(2-) <-> D-ribose 5-phosphate in the intracellular. D-ribose-5-phosphate aldose-ketose-isomerase (EC 5.3.1.20, 5.3.1.6), encoded by SAVC_10545.
- D-xylulose 5-phosphate(2-) <-> D-ribulose 5-phosphate(2-) in the intracellular. D-Ribulose-5-phosphate 3-epimerase (EC 5.1.3.1), encoded by SAVC_05275.
- D-xylulose 5-phosphate(2-) + D-erythrose 4-phosphate(2-) <-> D-glyceraldehyde 3-phosphate + beta-D-fructofuranose 6-phosphate(2-) in the intracellular. D-Fructose 6-phosphate:D-glyceraldehyde-3-phosphate glycolaldehyde transferase (EC 2.2.1.1), encoded by SAVC_05950.
- H(+) + 3-phosphonato-D-glyceroyl phosphate(4-) + NADPH <-> NADP(+) + D-glyceraldehyde 3-phosphate + phosphate in the intracellular. D-glyceraldehyde-3-phosphate:NADP+ oxidoreductase (phosphorylating) (EC 1.2.1.13, 1.2.1.59), encoded by SAVC_03505 or SAVC_07640.
- H2O + D-fructofuranose 1,6-bisphosphate(4-) <-> beta-D-fructofuranose 6-phosphate(2-) + phosphate in the intracellular. D-Fructose-1,6-bisphosphate 1-phosphohydrolase (EC 3.1.3.11), encoded by SAVC_11455 or SAVC_07705.
- NAD(+) + (S)-malate <-> NADH(2-) + CO(2) + pyruvate in the intracellular. (S)-malate:NAD+ oxidoreductase (decarboxylating) (EC 1.1.1.38, 1.1.1.39, 1.1.1.40, 4.1.1.3), encoded by SAVC_07720.
- CO(2) + ADP + phosphoenolpyruvate <-> ATP + oxaloacetate in the intracellular. ATP:oxaloacetate carboxy-lyase (transphosphorylating;phosphoenolpyruvate-forming) (EC 4.1.1.49), encoded by SAVC_08165.
- H(+) + oxaloacetate + phosphate <-> CO(2) + H2O + phosphoenolpyruvate in the intracellular. phosphate:oxaloacetate carboxy-lyase (adding phosphate;phosphoenolpyruvate-forming) (EC 4.1.1.31), encoded by SAVC_08165.
- pyruvate + L-glutamate <-> 2-oxoglutarate + L-alanine zwitterion in the intracellular. L-Alanine:2-oxoglutarate aminotransferase (EC 2.6.1.2), encoded by SAVC_06450 or SAVC_07755.
- D-erythrose 4-phosphate(2-) + glycerone phosphate <-> sedoheptulose 1,7-bisphosphate(4-) in the intracellular. Sedoheptulose 1,7-bisphosphate D-glyceraldehyde-3-phosphate-lyase (EC 4.1.2.-, 4.1.2.13), encoded by SAVC_09500 or SAVC_11895.
- 3-phosphonato-D-glyceroyl phosphate(4-) + ADP <-> 3-phospho-D-glycerate + ATP in the intracellular. ATP:3-phospho-D-glycerate 1-phosphotransferase (EC 2.7.2.3), encoded by SAVC_03510.

Subsystem: Carbon fixation in photosynthetic organisms